Biosynthesis of secondary metabolites - Bacillus anthracis Ames Ancestor (part 1 of 3)
KEGG pathway bar01110
Organism: Bacillus anthracis Ames Ancestor (Prokaryotes > Bacteria > Bacilli > Bacillus)
Projected from a reference pathway through KEGG orthologs, so not all of it need apply to this organism.
Class: Pathway map

Valine/isoleucine biosynthesis, pyruvate => valine / 2-oxobutanoate => isoleucine (module M00019, complete in this genome):
1) Pyruvate <=> (S)-2-Acetolactate. (S)-2-Acetolactate + CO2 <=> 2 Pyruvate (R00226, EC 2.2.1.6). Catalysed by acetolactate synthase I/II/III large subunit: alsS (GBAA_0866), ilvB (GBAA_1417), ilvB2 (GBAA_1850); acetolactate synthase I/III small subunit: ilvN (GBAA_1418).
2) (S)-2-Acetolactate <=> 3-Hydroxy-3-methyl-2-oxobutanoic acid (R05071, EC 1.1.1.86). Catalysed by ketol-acid reductoisomerase: ilvC1 (GBAA_1419), ilvC2 (GBAA_1852).
3) 3-Hydroxy-3-methyl-2-oxobutanoic acid <=> (R)-2,3-Dihydroxy-3-methylbutanoate. (R)-2,3-Dihydroxy-3-methylbutanoate + NADP+ <=> 3-Hydroxy-3-methyl-2-oxobutanoic acid + NADPH + H+ (R04440, EC 1.1.1.86). Catalysed by ketol-acid reductoisomerase: ilvC1, ilvC2.
* Alternative to steps 2-3: (S)-2-Acetolactate => (R)-2,3-Dihydroxy-3-methylbutanoate. (R)-2,3-Dihydroxy-3-methylbutanoate + NADP+ <=> (S)-2-Acetolactate + NADPH + H+ (R04439, EC 1.1.1.86). Catalysed by ketol-acid reductoisomerase: ilvC1, ilvC2.
4) (R)-2,3-Dihydroxy-3-methylbutanoate <=> 3-Methyl-2-oxobutanoic acid. (R)-2,3-Dihydroxy-3-methylbutanoate <=> 3-Methyl-2-oxobutanoic acid + H2O (R04441, EC 4.2.1.9). Catalysed by dihydroxy-acid dehydratase: ilvD (GBAA_1853).
5) 3-Methyl-2-oxobutanoic acid <=> L-Valine. L-Valine + 2-Oxoglutarate <=> 3-Methyl-2-oxobutanoic acid + L-Glutamate (R01214, EC 2.6.1.42). Catalysed by branched-chain amino acid aminotransferase: ilvE1 (GBAA_1416), ilvE2 (GBAA_1849).
6) New starting compound: 2-Oxobutanoate <=> (S)-2-Aceto-2-hydroxybutanoate. Pyruvate + 2-Oxobutanoate <=> (S)-2-Aceto-2-hydroxybutanoate + CO2 (R08648, EC 2.2.1.6). Catalysed by acetolactate synthase I/II/III large subunit: alsS, ilvB, ilvB2; acetolactate synthase I/III small subunit: ilvN.
7) (S)-2-Aceto-2-hydroxybutanoate <=> (R)-3-Hydroxy-3-methyl-2-oxopentanoate (R05069, EC 1.1.1.86). Catalysed by ketol-acid reductoisomerase: ilvC1, ilvC2.
8) (R)-3-Hydroxy-3-methyl-2-oxopentanoate <=> (R)-2,3-Dihydroxy-3-methylpentanoate. (R)-2,3-Dihydroxy-3-methylpentanoate + NADP+ <=> (R)-3-Hydroxy-3-methyl-2-oxopentanoate + NADPH + H+ (R05068, EC 1.1.1.86). Catalysed by ketol-acid reductoisomerase: ilvC1, ilvC2.
9) (R)-2,3-Dihydroxy-3-methylpentanoate <=> (S)-3-Methyl-2-oxopentanoic acid. (R)-2,3-Dihydroxy-3-methylpentanoate <=> (S)-3-Methyl-2-oxopentanoic acid + H2O (R05070, EC 4.2.1.9). Catalysed by dihydroxy-acid dehydratase: ilvD.
10) (S)-3-Methyl-2-oxopentanoic acid <=> L-Isoleucine. L-Isoleucine + 2-Oxoglutarate <=> (S)-3-Methyl-2-oxopentanoic acid + L-Glutamate (R02199, EC 2.6.1.42). Catalysed by branched-chain amino acid aminotransferase: ilvE1, ilvE2.

Histidine biosynthesis, PRPP => histidine (module M00026, complete in this genome):
1) 5-Phospho-alpha-D-ribose 1-diphosphate <=> 1-(5-Phospho-D-ribosyl)-ATP. 1-(5-Phospho-D-ribosyl)-ATP + Diphosphate <=> ATP + 5-Phospho-alpha-D-ribose 1-diphosphate (R01071, EC 2.4.2.17). Catalysed by ATP phosphoribosyltransferase: hisG (GBAA_1425); ATP phosphoribosyltransferase regulatory subunit: GBAA_1424.
2) 1-(5-Phospho-D-ribosyl)-ATP <=> Phosphoribosyl-AMP. 1-(5-Phospho-D-ribosyl)-ATP + H2O <=> Phosphoribosyl-AMP + Diphosphate (R04035, EC 3.6.1.31). Catalysed by phosphoribosyl-ATP pyrophosphohydrolase: hisI (GBAA_5744).
3) Phosphoribosyl-AMP <=> 5-(5-Phospho-D-ribosylaminoformimino)-1-(5-phosphoribosyl)-imidazole-4-carboxamide. Phosphoribosyl-AMP + H2O <=> 5-(5-Phospho-D-ribosylaminoformimino)-1-(5-phosphoribosyl)-imidazole-4-carboxamide (R04037, EC 3.5.4.19). Catalysed by phosphoribosyl-AMP cyclohydrolase: hisE (GBAA_1431).
4) 5-(5-Phospho-D-ribosylaminoformimino)-1-(5-phosphoribosyl)-imidazole-4-carboxamide <=> N-(5'-Phospho-D-1'-ribulosylformimino)-5-amino-1-(5''-phospho-D-ribosyl)-4-imidazolecarboxamide (R04640, EC 5.3.1.16). Catalysed by phosphoribosylformimino-5-aminoimidazole carboxamide ribotide isomerase: hisA (GBAA_1429).
5) N-(5'-Phospho-D-1'-ribulosylformimino)-5-amino-1-(5''-phospho-D-ribosyl)-4-imidazolecarboxamide <=> D-erythro-1-(Imidazol-4-yl)glycerol 3-phosphate. N-(5'-Phospho-D-1'-ribulosylformimino)-5-amino-1-(5''-phospho-D-ribosyl)-4-imidazolecarboxamide + L-Glutamine <=> D-erythro-1-(Imidazol-4-yl)glycerol 3-phosphate + 1-(5'-Phosphoribosyl)-5-amino-4-imidazolecarboxamide + L-Glutamate (R04558, EC 4.3.2.10). Catalysed by imidazole glycerol-phosphate synthase subunit HisF: hisF (GBAA_1430); imidazole glycerol-phosphate synthase subunit HisH: hisH (GBAA_1428).
6) D-erythro-1-(Imidazol-4-yl)glycerol 3-phosphate <=> 3-(Imidazol-4-yl)-2-oxopropyl phosphate. D-erythro-1-(Imidazol-4-yl)glycerol 3-phosphate <=> 3-(Imidazol-4-yl)-2-oxopropyl phosphate + H2O (R03457, EC 4.2.1.19). Catalysed by imidazoleglycerol-phosphate dehydratase: hisB (GBAA_1427).
7) 3-(Imidazol-4-yl)-2-oxopropyl phosphate <=> L-Histidinol phosphate. L-Histidinol phosphate + 2-Oxoglutarate <=> 3-(Imidazol-4-yl)-2-oxopropyl phosphate + L-Glutamate (R03243, EC 2.6.1.9). Catalysed by histidinol-phosphate aminotransferase: hisC1 (GBAA_1539), hisC2 (GBAA_2955).
8) L-Histidinol phosphate <=> L-Histidinol. L-Histidinol phosphate + H2O <=> L-Histidinol + Orthophosphate (R03013, EC 3.1.3.15). Catalysed by histidinol-phosphatase (PHP family): GBAA_1432.
9) L-Histidinol <=> L-Histidinal. L-Histidinol + NAD+ <=> L-Histidinal + NADH + H+ (R03012, EC 1.1.1.23). Catalysed by histidinol dehydrogenase: hisD (GBAA_1426).
10) L-Histidinal <=> L-Histidine. L-Histidinal + H2O + NAD+ <=> L-Histidine + NADH + H+ (R01163, EC 1.1.1.23). Catalysed by histidinol dehydrogenase: hisD.

Riboflavin biosynthesis, plants and bacteria, GTP => riboflavin/FMN/FAD (module M00125, complete in this genome):
1) GTP <=> 2,5-Diamino-6-(5-phospho-D-ribosylamino)pyrimidin-4(3H)-one. GTP + 4 H2O <=> Formate + 2,5-Diamino-6-(5-phospho-D-ribosylamino)pyrimidin-4(3H)-one + 2 Orthophosphate (R00425, EC 3.5.4.25). Catalysed by 3,4-dihydroxy 2-butanone 4-phosphate synthase / GTP cyclohydrolase II: ribBA (GBAA_4333).
2) 2,5-Diamino-6-(5-phospho-D-ribosylamino)pyrimidin-4(3H)-one <=> 5-Amino-6-(5'-phosphoribosylamino)uracil. 2,5-Diamino-6-(5-phospho-D-ribosylamino)pyrimidin-4(3H)-one + H2O <=> 5-Amino-6-(5'-phosphoribosylamino)uracil + Ammonia (R03459, EC 3.5.4.26). Catalysed by diaminohydroxyphosphoribosylaminopyrimidine deaminase / 5-amino-6-(5-phosphoribosylamino)uracil reductase: ribD (GBAA_4331).
3) 5-Amino-6-(5'-phosphoribosylamino)uracil <=> 5-Amino-6-(5'-phospho-D-ribitylamino)uracil. 5-Amino-6-(5'-phospho-D-ribitylamino)uracil + NADP+ <=> 5-Amino-6-(5'-phosphoribosylamino)uracil + NADPH + H+ (R03458, EC 1.1.1.193). Catalysed by diaminohydroxyphosphoribosylaminopyrimidine deaminase / 5-amino-6-(5-phosphoribosylamino)uracil reductase: ribD.
4) 5-Amino-6-(5'-phospho-D-ribitylamino)uracil <=> 5-Amino-6-(1-D-ribitylamino)uracil. 5-Amino-6-(5'-phospho-D-ribitylamino)uracil + H2O <=> 5-Amino-6-(1-D-ribitylamino)uracil + Orthophosphate (R07280, EC 3.1.3.104). Catalysed by 5-amino-6-(5-phospho-D-ribitylamino)uracil phosphatase: GBAA_1174.
5) New starting compound: D-Ribulose 5-phosphate <=> L-3,4-Dihydroxybutan-2-one 4-phosphate. D-Ribulose 5-phosphate <=> L-3,4-Dihydroxybutan-2-one 4-phosphate + Formate (R07281, EC 4.1.99.12). Catalysed by 3,4-dihydroxy 2-butanone 4-phosphate synthase / GTP cyclohydrolase II: ribBA.
6) 5-Amino-6-(1-D-ribitylamino)uracil + L-3,4-Dihydroxybutan-2-one 4-phosphate <=> 6,7-Dimethyl-8-(D-ribityl)lumazine. 5-Amino-6-(1-D-ribitylamino)uracil + L-3,4-Dihydroxybutan-2-one 4-phosphate <=> 6,7-Dimethyl-8-(D-ribityl)lumazine + 2 H2O + Orthophosphate (R04457, EC 2.5.1.78). Catalysed by 6,7-dimethyl-8-ribityllumazine synthase: ribH (GBAA_4334).
7) 6,7-Dimethyl-8-(D-ribityl)lumazine <=> Riboflavin. 2 6,7-Dimethyl-8-(D-ribityl)lumazine <=> Riboflavin + 5-Amino-6-(1-D-ribitylamino)uracil (R00066, EC 2.5.1.9). Catalysed by riboflavin synthase: ribE (GBAA_4332).
8) Riboflavin <=> FMN. ATP + Riboflavin <=> ADP + FMN (R00549, EC 2.7.1.26). Catalysed by riboflavin kinase / FMN adenylyltransferase: ribF (GBAA_3946).
9) FMN <=> FAD. ATP + FMN <=> Diphosphate + FAD (R00161, EC 2.7.7.2). Catalysed by riboflavin kinase / FMN adenylyltransferase: ribF.

Menaquinone biosynthesis, chorismate (+ polyprenyl-PP) => menaquinol (module M00116, complete in this genome):
1) Chorismate <=> Isochorismate (R01717, EC 5.4.4.2). Catalysed by isochorismate synthase: dhbC (GBAA_2369); menaquinone-specific isochorismate synthase: menF (GBAA_5112).
2) Isochorismate <=> 2-Succinyl-5-enolpyruvyl-6-hydroxy-3-cyclohexene-1-carboxylate. Isochorismate + 2-Oxoglutarate <=> 2-Succinyl-5-enolpyruvyl-6-hydroxy-3-cyclohexene-1-carboxylate + CO2 (R08165, EC 2.2.1.9). Catalysed by 2-succinyl-5-enolpyruvyl-6-hydroxy-3-cyclohexene-1-carboxylate synthase: menD (GBAA_5111).
3) 2-Succinyl-5-enolpyruvyl-6-hydroxy-3-cyclohexene-1-carboxylate <=> (1R,6R)-6-Hydroxy-2-succinylcyclohexa-2,4-diene-1-carboxylate. 2-Succinyl-5-enolpyruvyl-6-hydroxy-3-cyclohexene-1-carboxylate <=> (1R,6R)-6-Hydroxy-2-succinylcyclohexa-2,4-diene-1-carboxylate + Pyruvate (R08166, EC 4.2.99.20). Catalysed by 2-succinyl-6-hydroxy-2,4-cyclohexadiene-1-carboxylate synthase: GBAA_5110.
4) (1R,6R)-6-Hydroxy-2-succinylcyclohexa-2,4-diene-1-carboxylate <=> 2-Succinylbenzoate. 2-Succinylbenzoate + H2O <=> (1R,6R)-6-Hydroxy-2-succinylcyclohexa-2,4-diene-1-carboxylate (R04031, EC 4.2.1.113). Catalysed by o-succinylbenzoate synthase: GBAA_5107.
5) 2-Succinylbenzoate <=> 2-Succinylbenzoyl-CoA. ATP + 2-Succinylbenzoate + CoA <=> AMP + Diphosphate + 2-Succinylbenzoyl-CoA (R04030, EC 6.2.1.26). Catalysed by o-succinylbenzoate---CoA ligase: GBAA_5108.
6) 2-Succinylbenzoyl-CoA <=> 1,4-Dihydroxy-2-naphthoyl-CoA. 2-Succinylbenzoyl-CoA <=> 1,4-Dihydroxy-2-naphthoyl-CoA + H2O (R07263, EC 4.1.3.36). Catalysed by naphthoate synthase: menB (GBAA_5109).
7) 1,4-Dihydroxy-2-naphthoyl-CoA <=> 1,4-Dihydroxy-2-naphthoate. 1,4-Dihydroxy-2-naphthoyl-CoA + H2O <=> 1,4-Dihydroxy-2-naphthoate + CoA (R07262, EC 3.1.2.28). Catalysed by 1,4-dihydroxy-2-naphthoyl-CoA hydrolase: GBAA_5148.
8) 1,4-Dihydroxy-2-naphthoate + all-trans-Polyprenyl diphosphate <=> Demethylmenaquinol. all-trans-Polyprenyl diphosphate + 1,4-Dihydroxy-2-naphthoate <=> Demethylmenaquinol + Diphosphate + CO2 (R10757, EC 2.5.1.74). Catalysed by 1,4-dihydroxy-2-naphthoate polyprenyltransferase: GBAA_3186, GBAA_5113.
9) Demethylmenaquinol <=> Menaquinol. Demethylmenaquinol + S-Adenosyl-L-methionine <=> Menaquinol + S-Adenosyl-L-homocysteine (R09736, EC 2.1.1.163). Catalysed by demethylmenaquinone methyltransferase / 2-methoxy-6-polyprenyl-1,4-benzoquinol methylase: menG (GBAA_1534).

C5 isoprenoid biosynthesis, non-mevalonate pathway (module M00096, complete in this genome):
1) D-Glyceraldehyde 3-phosphate + Pyruvate <=> 1-Deoxy-D-xylulose 5-phosphate. Pyruvate + D-Glyceraldehyde 3-phosphate <=> 1-Deoxy-D-xylulose 5-phosphate + CO2 (R05636, EC 2.2.1.7). Catalysed by 1-deoxy-D-xylulose-5-phosphate synthase: dxs (GBAA_4400).
2) 1-Deoxy-D-xylulose 5-phosphate <=> 2-C-Methyl-D-erythritol 4-phosphate. 2-C-Methyl-D-erythritol 4-phosphate + NADP+ <=> 1-Deoxy-D-xylulose 5-phosphate + NADPH + H+ (R05688, EC 1.1.1.267). Catalysed by 1-deoxy-D-xylulose-5-phosphate reductoisomerase: dxr1 (GBAA_3409), dxr2 (GBAA_3959).
3) 2-C-Methyl-D-erythritol 4-phosphate <=> 4-(Cytidine 5'-diphospho)-2-C-methyl-D-erythritol. 2-C-Methyl-D-erythritol 4-phosphate + CTP <=> 4-(Cytidine 5'-diphospho)-2-C-methyl-D-erythritol + Diphosphate (R05633, EC 2.7.7.60). Catalysed by 2-C-methyl-D-erythritol 4-phosphate cytidylyltransferase: ispD (GBAA_0084).
4) 4-(Cytidine 5'-diphospho)-2-C-methyl-D-erythritol <=> 2-Phospho-4-(cytidine 5'-diphospho)-2-C-methyl-D-erythritol. 4-(Cytidine 5'-diphospho)-2-C-methyl-D-erythritol + ATP <=> 2-Phospho-4-(cytidine 5'-diphospho)-2-C-methyl-D-erythritol + ADP (R05634, EC 2.7.1.148). Catalysed by 4-diphosphocytidyl-2-C-methyl-D-erythritol kinase: ispE (GBAA_0043).
5) 2-Phospho-4-(cytidine 5'-diphospho)-2-C-methyl-D-erythritol <=> 2-C-Methyl-D-erythritol 2,4-cyclodiphosphate. 2-Phospho-4-(cytidine 5'-diphospho)-2-C-methyl-D-erythritol <=> 2-C-Methyl-D-erythritol 2,4-cyclodiphosphate + CMP (R05637, EC 4.6.1.12). Catalysed by 2-C-methyl-D-erythritol 2,4-cyclodiphosphate synthase: ispF (GBAA_0085).
6) 2-C-Methyl-D-erythritol 2,4-cyclodiphosphate <=> 1-Hydroxy-2-methyl-2-butenyl 4-diphosphate. 2-C-Methyl-D-erythritol 2,4-cyclodiphosphate + 2 Reduced ferredoxin <=> 1-Hydroxy-2-methyl-2-butenyl 4-diphosphate + H2O + 2 Oxidized ferredoxin (R08689, EC 1.17.7.1). Catalysed by (E)-4-hydroxy-3-methylbut-2-enyl-diphosphate synthase: gcpE (GBAA_4502). Alternatively: 1-Hydroxy-2-methyl-2-butenyl 4-diphosphate + H2O + Oxidized flavodoxin <=> 2-C-Methyl-D-erythritol 2,4-cyclodiphosphate + Reduced flavodoxin (R10859, EC 1.17.7.3). Catalysed by (E)-4-hydroxy-3-methylbut-2-enyl-diphosphate synthase: gcpE.
7) 1-Hydroxy-2-methyl-2-butenyl 4-diphosphate <=> Isopentenyl diphosphate. 1-Hydroxy-2-methyl-2-butenyl 4-diphosphate + 2 Reduced ferredoxin + 2 H+ <=> Isopentenyl diphosphate + 2 Oxidized ferredoxin + H2O (R05884, EC 1.17.7.4). Catalysed by 4-hydroxy-3-methylbut-2-en-1-yl diphosphate reductase: lytB (GBAA_4511).
8) Isopentenyl diphosphate <=> Dimethylallyl diphosphate (R01123, EC 5.3.3.2). Catalysed by isopentenyl-diphosphate Delta-isomerase: GBAA_1520.

Lysine biosynthesis, DAP aminotransferase pathway, aspartate => lysine (module M00527, complete in this genome):
1) L-Aspartate <=> 4-Phospho-L-aspartate. ATP + L-Aspartate <=> ADP + 4-Phospho-L-aspartate (R00480, EC 2.7.2.4). Catalysed by aspartate kinase: dapG1 (GBAA_1811), dapG2 (GBAA_3936).
2) 4-Phospho-L-aspartate <=> L-Aspartate 4-semialdehyde. L-Aspartate 4-semialdehyde + Orthophosphate + NADP+ <=> 4-Phospho-L-aspartate + NADPH + H+ (R02291, EC 1.2.1.11). Catalysed by aspartate-semialdehyde dehydrogenase: asd1 (GBAA_2436), asd2 (GBAA_3937).
3) L-Aspartate 4-semialdehyde <=> (2S,4S)-4-Hydroxy-2,3,4,5-tetrahydrodipicolinate. L-Aspartate 4-semialdehyde + Pyruvate <=> (2S,4S)-4-Hydroxy-2,3,4,5-tetrahydrodipicolinate + H2O (R10147, EC 4.3.3.7). Catalysed by 4-hydroxy-tetrahydrodipicolinate synthase: dapA1 (GBAA_2832), dapA2 (GBAA_3935).
4) (2S,4S)-4-Hydroxy-2,3,4,5-tetrahydrodipicolinate <=> 2,3,4,5-Tetrahydrodipicolinate. 2,3,4,5-Tetrahydrodipicolinate + NAD+ + H2O <=> (2S,4S)-4-Hydroxy-2,3,4,5-tetrahydrodipicolinate + NADH + H+ (R04198, EC 1.17.1.8). Catalysed by 4-hydroxy-tetrahydrodipicolinate reductase: dapB (GBAA_1555). Alternatively: 2,3,4,5-Tetrahydrodipicolinate + NADP+ + H2O <=> (2S,4S)-4-Hydroxy-2,3,4,5-tetrahydrodipicolinate + NADPH + H+ (R04199, EC 1.17.1.8). Catalysed by 4-hydroxy-tetrahydrodipicolinate reductase: dapB.
5) 2,3,4,5-Tetrahydrodipicolinate <=> LL-2,6-Diaminoheptanedioate. LL-2,6-Diaminoheptanedioate + 2-Oxoglutarate <=> 2,3,4,5-Tetrahydrodipicolinate + L-Glutamate + H2O (R07613, EC 2.6.1.83). Catalysed by LL-diaminopimelate aminotransferase: GBAA_2899.
6) LL-2,6-Diaminoheptanedioate <=> meso-2,6-Diaminoheptanedioate (R02735, EC 5.1.1.7). Catalysed by diaminopimelate epimerase: dapF (GBAA_5170).
7) meso-2,6-Diaminoheptanedioate <=> L-Lysine. meso-2,6-Diaminoheptanedioate <=> L-Lysine + CO2 (R00451, EC 4.1.1.20). Catalysed by diaminopimelate decarboxylase: lysA (GBAA_1438).

Siroheme biosynthesis, glutamyl-tRNA => siroheme (module M00846, complete in this genome):
1) L-Glutamyl-tRNA(Glu) <=> (S)-4-Amino-5-oxopentanoate. L-Glutamyl-tRNA(Glu) + NADPH + H+ <=> (S)-4-Amino-5-oxopentanoate + tRNA(Glu) + NADP+ (R04109, EC 1.2.1.70). Catalysed by glutamyl-tRNA reductase: hemA (GBAA_4698).
2) (S)-4-Amino-5-oxopentanoate <=> 5-Aminolevulinate. 5-Aminolevulinate <=> (S)-4-Amino-5-oxopentanoate (R02272, EC 5.4.3.8). Catalysed by glutamate-1-semialdehyde 2,1-aminomutase: hemL1 (GBAA_0531), hemL2 (GBAA_4693).
3) 5-Aminolevulinate <=> Porphobilinogen. 2 5-Aminolevulinate <=> Porphobilinogen + 2 H2O (R00036, EC 4.2.1.24). Catalysed by porphobilinogen synthase: hemB (GBAA_4694).
4) Porphobilinogen <=> Hydroxymethylbilane. 4 Porphobilinogen + H2O <=> Hydroxymethylbilane + 4 Ammonia (R00084, EC 2.5.1.61). Catalysed by hydroxymethylbilane synthase: hemC (GBAA_4696).
5) Hydroxymethylbilane <=> Uroporphyrinogen III. Hydroxymethylbilane <=> Uroporphyrinogen III + H2O (R03165, EC 4.2.1.75). Catalysed by uroporphyrinogen-III synthase: hemD (GBAA_4695); uroporphyrinogen III methyltransferase / synthase: GBAA_2144.
6) Uroporphyrinogen III <=> Precorrin 2. 2 S-Adenosyl-L-methionine + Uroporphyrinogen III <=> 2 S-Adenosyl-L-homocysteine + Precorrin 2 (R03194, EC 2.1.1.107). Catalysed by uroporphyrin-III C-methyltransferase: cysG (GBAA_1445); uroporphyrinogen III methyltransferase / synthase: GBAA_2144.
7) Precorrin 2 <=> Sirohydrochlorin. Precorrin 2 + NAD+ <=> Sirohydrochlorin + NADH + H+ (R03947, EC 1.3.1.76). Catalysed by precorrin-2 dehydrogenase: GBAA_1447, GBAA_2142.
8) Sirohydrochlorin <=> Siroheme. Siroheme + 2 H+ <=> Fe2+ + Sirohydrochlorin (R02864, EC 4.99.1.4). Catalysed by sirohydrochlorin ferrochelatase: GBAA_1446.

Shikimate pathway, phosphoenolpyruvate + erythrose-4P => chorismate (module M00022, complete in this genome):
1) Phosphoenolpyruvate + D-Erythrose 4-phosphate <=> 2-Dehydro-3-deoxy-D-arabino-heptonate 7-phosphate. Phosphoenolpyruvate + D-Erythrose 4-phosphate + H2O <=> 2-Dehydro-3-deoxy-D-arabino-heptonate 7-phosphate + Orthophosphate (R01826, EC 2.5.1.54). Catalysed by 3-deoxy-7-phosphoheptulonate synthase / chorismate mutase: GBAA_2958.
2) 2-Dehydro-3-deoxy-D-arabino-heptonate 7-phosphate <=> 3-Dehydroquinate. 2-Dehydro-3-deoxy-D-arabino-heptonate 7-phosphate <=> 3-Dehydroquinate + Orthophosphate (R03083, EC 4.2.3.4). Catalysed by 3-dehydroquinate synthase: aroB (GBAA_1538).
3) 3-Dehydroquinate <=> 3-Dehydroshikimate. 3-Dehydroquinate <=> 3-Dehydroshikimate + H2O (R03084, EC 4.2.1.10). Catalysed by 3-dehydroquinate dehydratase II: aroQ (GBAA_4423).
4) 3-Dehydroshikimate <=> Shikimate. Shikimate + NADP+ <=> 3-Dehydroshikimate + NADPH + H+ (R02413, EC 1.1.1.25). Catalysed by shikimate dehydrogenase: aroE (GBAA_4561).
5) Shikimate <=> Shikimate 3-phosphate. ATP + Shikimate <=> ADP + Shikimate 3-phosphate (R02412, EC 2.7.1.71). Catalysed by shikimate kinase: aroK (GBAA_4457).
6) Shikimate 3-phosphate <=> 5-O-(1-Carboxyvinyl)-3-phosphoshikimate. Phosphoenolpyruvate + Shikimate 3-phosphate <=> Orthophosphate + 5-O-(1-Carboxyvinyl)-3-phosphoshikimate (R03460, EC 2.5.1.19). Catalysed by 3-phosphoshikimate 1-carboxyvinyltransferase: aroA (GBAA_2953).
7) 5-O-(1-Carboxyvinyl)-3-phosphoshikimate <=> Chorismate. 5-O-(1-Carboxyvinyl)-3-phosphoshikimate <=> Chorismate + Orthophosphate (R01714, EC 4.2.3.5). Catalysed by chorismate synthase: aroC1 (GBAA_1537), aroC2 (GBAA_2956).

Tryptophan biosynthesis, chorismate => tryptophan (module M00023, complete in this genome):
1) Chorismate <=> Anthranilate. Chorismate + Ammonia <=> Anthranilate + Pyruvate + H2O (R00985, EC 4.1.3.27). Catalysed by anthranilate synthase component I: trpE (GBAA_1248); anthranilate synthase component II: GBAA_1249. Alternatively: Chorismate + L-Glutamine <=> Anthranilate + Pyruvate + L-Glutamate (R00986, EC 4.1.3.27). Catalysed by anthranilate synthase component I: trpE; anthranilate synthase component II: GBAA_1249.
2) Anthranilate <=> N-(5-Phospho-D-ribosyl)anthranilate. N-(5-Phospho-D-ribosyl)anthranilate + Diphosphate <=> Anthranilate + 5-Phospho-alpha-D-ribose 1-diphosphate (R01073, EC 2.4.2.18). Catalysed by anthranilate phosphoribosyltransferase: trpD (GBAA_1250).
3) N-(5-Phospho-D-ribosyl)anthranilate <=> 1-(2-Carboxyphenylamino)-1-deoxy-D-ribulose 5-phosphate (R03509, EC 5.3.1.24). Catalysed by phosphoribosylanthranilate isomerase: trpF (GBAA_1252).
4) 1-(2-Carboxyphenylamino)-1-deoxy-D-ribulose 5-phosphate <=> Indoleglycerol phosphate. 1-(2-Carboxyphenylamino)-1-deoxy-D-ribulose 5-phosphate <=> Indoleglycerol phosphate + CO2 + H2O (R03508, EC 4.1.1.48). Catalysed by indole-3-glycerol phosphate synthase: GBAA_1251.
5) Indoleglycerol phosphate <=> L-Tryptophan. L-Serine + Indoleglycerol phosphate <=> L-Tryptophan + D-Glyceraldehyde 3-phosphate + H2O (R02722, EC 4.2.1.20). Catalysed by tryptophan synthase alpha chain: trpA (GBAA_1254); tryptophan synthase beta chain: trpB (GBAA_1253).

Glyoxylate cycle (module M00012, complete in this genome):
1) Acetyl-CoA + Oxaloacetate <=> Citrate. Citrate + CoA <=> Acetyl-CoA + H2O + Oxaloacetate (R00351, EC 2.3.3.1, 2.3.3.5). Catalysed by citrate synthase: mmgD (GBAA_2348), citZ (GBAA_4839).
2) Citrate <=> cis-Aconitate. Citrate <=> cis-Aconitate + H2O (R01325, EC 4.2.1.3). Catalysed by aconitate hydratase: acnA (GBAA_3677).
3) cis-Aconitate <=> Isocitrate. Isocitrate <=> cis-Aconitate + H2O (R01900, EC 4.2.1.3). Catalysed by aconitate hydratase: acnA.
4) Isocitrate <=> Glyoxylate. Isocitrate <=> Succinate + Glyoxylate (R00479, EC 4.1.3.1). Catalysed by isocitrate/methylisocitrate lyase: aceA (GBAA_1132).
5) Acetyl-CoA + Glyoxylate <=> (S)-Malate. (S)-Malate + CoA <=> Acetyl-CoA + H2O + Glyoxylate (R00472, EC 2.3.3.9). Catalysed by malate synthase: aceB (GBAA_1131).
6) (S)-Malate <=> Oxaloacetate. (S)-Malate + NAD+ <=> Oxaloacetate + NADH + H+ (R00342, EC 1.1.1.37). Catalysed by malate dehydrogenase: mdh (GBAA_4837).

Threonine biosynthesis, aspartate => homoserine => threonine (module M00018, complete in this genome):
1) L-Aspartate <=> 4-Phospho-L-aspartate. Reaction R00480 (dapG1, dapG2), as in step 1 of module M00527.
2) 4-Phospho-L-aspartate <=> L-Aspartate 4-semialdehyde. Reaction R02291 (asd1, asd2), as in step 2 of module M00527.
3) L-Aspartate 4-semialdehyde <=> L-Homoserine. L-Homoserine + NAD+ <=> L-Aspartate 4-semialdehyde + NADH + H+ (R01773, EC 1.1.1.3). Catalysed by homoserine dehydrogenase: hom1 (GBAA_1968), GBAA_2608, hom2 (GBAA_5654). Alternatively: L-Homoserine + NADP+ <=> L-Aspartate 4-semialdehyde + NADPH + H+ (R01775, EC 1.1.1.3). Catalysed by homoserine dehydrogenase: hom1, GBAA_2608, hom2.
4) L-Homoserine <=> O-Phospho-L-homoserine. ATP + L-Homoserine <=> ADP + O-Phospho-L-homoserine (R01771, EC 2.7.1.39). Catalysed by homoserine kinase: thrB (GBAA_1970).
5) O-Phospho-L-homoserine <=> L-Threonine. O-Phospho-L-homoserine + H2O <=> L-Threonine + Orthophosphate (R01466, EC 4.2.3.1). Catalysed by threonine synthase: thrC (GBAA_1969).

Petrobactin biosynthesis, spermidine => petrobactin (module M01060, complete in this genome):
1) 3-Dehydroshikimate <=> 3,4-Dihydroxybenzoate. 3-Dehydroshikimate <=> 3,4-Dihydroxybenzoate + H2O (R01627, EC 4.2.1.118). Catalysed by 3-dehydroshikimate dehydratase: asbF (GBAA_1986).
2) 3,4-Dihydroxybenzoate => (3,4-Dihydroxybenzoyl)adenylate. ATP + 3,4-Dihydroxybenzoate <=> Diphosphate + (3,4-Dihydroxybenzoyl)adenylate (R12576, EC 6.2.1.62). Catalysed by 3,4-dihydroxybenzoate---[aryl-carrier protein] ligase: asbC (GBAA_1983).
3) (3,4-Dihydroxybenzoyl)adenylate => 3,4-Dihydroxybenzoyl-[aryl-carrier protein]. (3,4-Dihydroxybenzoyl)adenylate + Aryl-carrier protein <=> AMP + 3,4-Dihydroxybenzoyl-[aryl-carrier protein] (R12577, EC 6.2.1.62). Catalysed by 3,4-dihydroxybenzoate---[aryl-carrier protein] ligase: asbC.
4) New starting compound: Spermidine + Citrate => N-Citryl-spermidine. Spermidine + Citrate + ATP <=> N-Citryl-spermidine + AMP + Diphosphate (R12596, EC 6.3.2.-). Catalysed by spermidine-citrate ligase: asbA (GBAA_1981).
5) N-Citryl-spermidine => N8,N'8-Citryl-bis(spermidine). N-Citryl-spermidine + Spermidine + ATP <=> N8,N'8-Citryl-bis(spermidine) + AMP + Diphosphate (R12598, EC 6.3.2.-). Catalysed by 3,4-dihydroxybenzoyl-citryl-spermidine/N-citryl-spermidine--spermidine ligase: asbB (GBAA_1982).
6) N8,N'8-Citryl-bis(spermidine) => N1-(3,4-Dihydroxybenzoyl)-N8,N'8-citryl-bis(spermidine). N8,N'8-Citryl-bis(spermidine) + 3,4-Dihydroxybenzoyl-[aryl-carrier protein] <=> N1-(3,4-Dihydroxybenzoyl)-N8,N'8-citryl-bis(spermidine) + Aryl-carrier protein (R12600). Catalysed by petrobactin synthase: asbE (GBAA_1985).
7) From the product of step 4: N-Citryl-spermidine + 3,4-Dihydroxybenzoyl-[aryl-carrier protein] => N1-(3,4-Dihydroxybenzoyl)-N8-citryl spermidine. N-Citryl-spermidine + 3,4-Dihydroxybenzoyl-[aryl-carrier protein] <=> N1-(3,4-Dihydroxybenzoyl)-N8-citryl spermidine + Aryl-carrier protein (R12597). Catalysed by petrobactin synthase: asbE.
8) N1-(3,4-Dihydroxybenzoyl)-N8-citryl spermidine => N1-(3,4-Dihydroxybenzoyl)-N8,N'8-citryl-bis(spermidine). N1-(3,4-Dihydroxybenzoyl)-N8-citryl spermidine + Spermidine + ATP <=> N1-(3,4-Dihydroxybenzoyl)-N8,N'8-citryl-bis(spermidine) + AMP + Diphosphate (R12599, EC 6.3.2.-). Catalysed by 3,4-dihydroxybenzoyl-citryl-spermidine/N-citryl-spermidine--spermidine ligase: asbB.
9) N1-(3,4-Dihydroxybenzoyl)-N8,N'8-citryl-bis(spermidine) => Petrobactin. N1-(3,4-Dihydroxybenzoyl)-N8,N'8-citryl-bis(spermidine) + 3,4-Dihydroxybenzoyl-[aryl-carrier protein] <=> Petrobactin + Aryl-carrier protein (R12601). Catalysed by petrobactin synthase: asbE.

Pantothenate biosynthesis, valine/L-aspartate => pantothenate (module M00119, complete in this genome):
1) L-Valine <=> 3-Methyl-2-oxobutanoic acid. Reaction R01214 (ilvE1, ilvE2), as in step 5 of module M00019.
2) 3-Methyl-2-oxobutanoic acid <=> 2-Dehydropantoate. 5,10-Methylenetetrahydrofolate + 3-Methyl-2-oxobutanoic acid + H2O <=> Tetrahydrofolate + 2-Dehydropantoate (R01226, EC 2.1.2.11). Catalysed by 3-methyl-2-oxobutanoate hydroxymethyltransferase: panB (GBAA_1562).
3) 2-Dehydropantoate <=> (R)-Pantoate. (R)-Pantoate + NADP+ <=> 2-Dehydropantoate + NADPH + H+ (R02472, EC 1.1.1.169). Catalysed by 2-dehydropantoate 2-reductase: panE1 (GBAA_1884), panE2 (GBAA_4059).
4) New starting compound: L-Aspartate <=> beta-Alanine. L-Aspartate <=> beta-Alanine + CO2 (R00489, EC 4.1.1.11). Catalysed by aspartate 1-decarboxylase: panD (GBAA_1564).
5) (R)-Pantoate + beta-Alanine <=> Pantothenate. ATP + (R)-Pantoate + beta-Alanine <=> AMP + Diphosphate + Pantothenate (R02473, EC 6.3.2.1). Catalysed by pantoate--beta-alanine ligase: panC (GBAA_1563).

Leucine biosynthesis, 2-oxoisovalerate => 2-oxoisocaproate (module M00432, complete in this genome):
1) 3-Methyl-2-oxobutanoic acid + Acetyl-CoA <=> alpha-Isopropylmalate. alpha-Isopropylmalate + CoA <=> Acetyl-CoA + 3-Methyl-2-oxobutanoic acid + H2O (R01213, EC 2.3.3.13). Catalysed by 2-isopropylmalate synthase: leuA (GBAA_1420).
2) alpha-Isopropylmalate <=> (2R,3S)-3-Isopropylmalate. alpha-Isopropylmalate <=> 2-Isopropylmaleate + H2O (R03968, EC 4.2.1.33). Catalysed by 3-isopropylmalate/(R)-2-methylmalate dehydratase large subunit: leuC (GBAA_1422); 3-isopropylmalate/(R)-2-methylmalate dehydratase small subunit: leuD (GBAA_1423). Then: (2R,3S)-3-Isopropylmalate <=> 2-Isopropylmaleate + H2O (R04001, EC 4.2.1.33). Catalysed by 3-isopropylmalate/(R)-2-methylmalate dehydratase large subunit: leuC; 3-isopropylmalate/(R)-2-methylmalate dehydratase small subunit: leuD.
3) (2R,3S)-3-Isopropylmalate => 4-Methyl-2-oxopentanoate. (2R,3S)-3-Isopropylmalate + NAD+ <=> (2S)-2-Isopropyl-3-oxosuccinate + NADH + H+ (R04426, EC 1.1.1.85). Catalysed by 3-isopropylmalate dehydrogenase: leuB (GBAA_1421). Then: 4-Methyl-2-oxopentanoate + CO2 <=> (2S)-2-Isopropyl-3-oxosuccinate (R01652). Non-enzymatic.

dTDP-L-Rha biosynthesis, Glc-1P => dTDP-L-Rha (module M00793, complete in this genome):
1) D-Glucose 1-phosphate <=> dTDP-glucose. dTTP + D-Glucose 1-phosphate <=> Diphosphate + dTDP-glucose (R02328, EC 2.7.7.24). Catalysed by glucose-1-phosphate thymidylyltransferase: GBAA_1228.
